A KEGG organism pathway
Organism: Chromobacterium sp. ATCC 53434 (Prokaryotes > Bacteria > Betaproteobacteria > Chromobacterium) (part 6 of 8)
Genes are placed on KEGG's reference pathway by orthology. The organism may not use every step.

## Further reactions
  Thiamin monophosphate <=> Thiamine. Thiamin monophosphate + H2O <=> Thiamine + Orthophosphate (R02135, EC 3.1.3.1, 3.1.3.100). Catalysed by alkaline phosphatase: CXB49_14950, CXB49_14955; ribosome biogenesis GTPase / thiamine phosphate phosphatase: rsgA (CXB49_10180), rsgA (CXB49_12175).
  UDP-N-acetyl-alpha-D-glucosamine <=> UDP-2-acetamido-4-dehydro-2,6-dideoxyglucose. UDP-N-acetyl-alpha-D-glucosamine <=> UDP-2-acetamido-4-dehydro-2,6-dideoxyglucose + H2O (R10266, EC 4.2.1.135). Catalysed by UDP-N-acetylglucosamine 4,6-dehydratase: CXB49_18510.
  Isocitrate <=> Glyoxylate. Isocitrate <=> Succinate + Glyoxylate (R00479, EC 4.1.3.1). Catalysed by isocitrate/methylisocitrate lyase: CXB49_14205.
  L-Threonine <=> 2-Oxobutanoate. L-Threonine <=> 2-Oxobutanoate + Ammonia (R00996, EC 4.3.1.19). Catalysed by threonine dehydratase: ilvA (CXB49_06000).
  (Gal)1 (GlcNAc)2 (S)1 <=> (Gal)1 (GlcNAc)1 (S)1. G13074 + H2O <=> G01391 + N-Acetyl-D-glucosamine (R07809, EC 3.2.1.52). Catalysed by hexosaminidase: CXB49_15080.
  (Gal)1 (GlcNAc)2 (S)2 <=> (Gal)1 (GlcNAc)1 (S)1. G13073 + H2O <=> G01391 + N-Acetyl-D-glucosamine 6-sulfate (R07810, EC 3.2.1.52). Catalysed by hexosaminidase: CXB49_15080.
  L-Cystathionine <=> L-Cysteine. L-Cystathionine + H2O <=> L-Cysteine + Ammonia + 2-Oxobutanoate (R01001, EC 4.4.1.1). Catalysed by cystathionine gamma-lyase: CXB49_04640.
  7,8-Dihydroneopterin 3'-triphosphate <=> 6-Pyruvoyltetrahydropterin. 7,8-Dihydroneopterin 3'-triphosphate <=> 6-Pyruvoyltetrahydropterin + Triphosphate (R04286, EC 4.2.3.12). Catalysed by 6-pyruvoyltetrahydropterin/6-carboxytetrahydropterin synthase: CXB49_03995.
  Ammonia <=> L-Glutamine. ATP + L-Glutamate + Ammonia <=> ADP + Orthophosphate + L-Glutamine (R00253, EC 6.3.1.2). Catalysed by glutamine synthetase: glnA (CXB49_03400), CXB49_08665, CXB49_15205, CXB49_19425.
  (2R)-O-Phospho-3-sulfolactate <=> (2R)-3-Sulfolactate. (2R)-O-Phospho-3-sulfolactate + H2O <=> (2R)-3-Sulfolactate + Orthophosphate (R05789, EC 3.1.3.71). Catalysed by 2-phosphosulfolactate phosphatase: CXB49_19560.
  (2R)-3-Sulfolactate <=> 3-Sulfopyruvate. (2R)-3-Sulfolactate + NAD+ <=> 3-Sulfopyruvate + NADH + H+ (R07136, EC 1.1.1.37). Catalysed by malate dehydrogenase: CXB49_16870.
  L-Aspartate 4-semialdehyde <=> L-2,4-Diaminobutanoate. L-Glutamate + L-Aspartate 4-semialdehyde <=> 2-Oxoglutarate + L-2,4-Diaminobutanoate (R06977, EC 2.6.1.76). Catalysed by diaminobutyrate-2-oxoglutarate transaminase: CXB49_11440.
  3-Oxopropanoate <=> Acetyl-CoA. 3-Oxopropanoate + CoA + NAD+ <=> Acetyl-CoA + CO2 + NADH + H+ (R00705, EC 1.2.1.18, 1.2.1.27). Catalysed by malonate-semialdehyde dehydrogenase (acetylating) / methylmalonate-semialdehyde dehydrogenase: mmsA (CXB49_12140), mmsA (CXB49_15275).
  3-Oxopropanoate <=> Acetyl-CoA. 3-Oxopropanoate + CoA + NADP+ <=> Acetyl-CoA + CO2 + NADPH + H+ (R00706, EC 1.2.1.18). Catalysed by malonate-semialdehyde dehydrogenase (acetylating) / methylmalonate-semialdehyde dehydrogenase: mmsA.
  Dihydroceramide <=> N-Acylsphingosine. Dihydroceramide + 2 Ferrocytochrome b5 + Oxygen + 2 H+ <=> N-Acylsphingosine + 2 Ferricytochrome b5 + 2 H2O (R06519, EC 1.14.19.17). Catalysed by sphingolipid 4-desaturase/C4-monooxygenase: CXB49_03525.
  Reduced FMN <=> FMN. Reduced FMN + NAD+ <=> FMN + NADH + H+ (R05705, EC 1.5.1.39). Catalysed by FMN reductase [NAD(P)H]: CXB49_04045.
  5-Carboxymethyl-2-hydroxymuconate <=> 5-Carboxy-2-oxohept-3-enedioate (R04379, EC 5.3.3.10). Catalysed by 5-carboxymethyl-2-hydroxymuconate isomerase: CXB49_01365.
  2,3-Dihydroxy-p-cumate <=> 2-Hydroxy-3-carboxy-6-oxo-7-methylocta-2,4-dienoate. 2,3-Dihydroxy-p-cumate + Oxygen <=> 2-Hydroxy-3-carboxy-6-oxo-7-methylocta-2,4-dienoate (R05248, EC 1.13.11.-). Catalysed by 2,3-dihydroxy-p-cumate/2,3-dihydroxybenzoate 3,4-dioxygenase: CXB49_03825.
  2-Hydroxy-3-carboxy-6-oxo-7-methylocta-2,4-dienoate <=> 2-Hydroxy-6-oxo-7-methylocta-2,4-dienoate. 2-Hydroxy-3-carboxy-6-oxo-7-methylocta-2,4-dienoate <=> 2-Hydroxy-6-oxo-7-methylocta-2,4-dienoate + CO2 (R05377, EC 4.1.1.-). Catalysed by HCOMODA/2-hydroxy-3-carboxy-muconic semialdehyde decarboxylase: CXB49_03830.
  L-Serine <=> Pyruvate. L-Serine <=> Pyruvate + Ammonia (R00220, EC 4.3.1.17, 4.3.1.19). Catalysed by L-serine dehydratase: CXB49_07165, CXB49_15395; threonine dehydratase: ilvA.
  8-Amino-7-(carboxyamino)nonanoate <=> Dethiobiotin. 8-Amino-7-(carboxyamino)nonanoate + ATP <=> Dethiobiotin + ADP + Orthophosphate (R12934, EC 6.3.3.3). Catalysed by dethiobiotin synthetase: bioD.
  1D-myo-Inositol 3-phosphate <=> myo-Inositol. 1D-myo-Inositol 3-phosphate + H2O <=> myo-Inositol + Orthophosphate (R01187, EC 3.1.3.25). Catalysed by myo-inositol-1(or 4)-monophosphatase: CXB49_03185, CXB49_21570.
  (S)-Malate <=> Pyruvate + CO2. (S)-Malate + NADP+ <=> Pyruvate + CO2 + NADPH + H+ (R00216, EC 1.1.1.40). Catalysed by malate dehydrogenase (oxaloacetate-decarboxylating)(NADP+): CXB49_01485.
  UDP-alpha-D-galactose <=> UDP-glucose. UDP-glucose <=> UDP-alpha-D-galactose (R00291, EC 5.1.3.2). Catalysed by UDP-glucose 4-epimerase: galE (CXB49_22480).
  2-Oxo-2,3-dihydrofuran-5-acetate <=> 3-Oxoadipate. 2-Oxo-2,3-dihydrofuran-5-acetate + H2O <=> 3-Oxoadipate (R02991, EC 3.1.1.24). Catalysed by 3-oxoadipate enol-lactonase: CXB49_15665.
  1-Acyl-sn-glycerol 3-phosphate <=> Phosphatidate. Phosphatidate + CoA <=> 1-Acyl-sn-glycerol 3-phosphate + Acyl-CoA (R02241, EC 2.3.1.51). Catalysed by 1-acyl-sn-glycerol-3-phosphate acyltransferase: CXB49_14135, CXB49_18195.
  Prephenate <=> 3-(4-Hydroxyphenyl)pyruvate. Prephenate + NAD+ <=> 3-(4-Hydroxyphenyl)pyruvate + CO2 + NADH + H+ (R01728, EC 1.3.1.12). Catalysed by prephenate dehydrogenase: CXB49_04545.
  Prephenate <=> L-Arogenate. Oxaloacetate + L-Arogenate <=> L-Aspartate + Prephenate (R01731, EC 2.6.1.57). Catalysed by aromatic-amino-acid transaminase: CXB49_10100, CXB49_21400.
  L-Arogenate <=> L-Phenylalanine. L-Arogenate <=> L-Phenylalanine + H2O + CO2 (R00691, EC 4.2.1.51, 4.2.1.91). Catalysed by cyclohexadienyl dehydratase: CXB49_20960; chorismate mutase / prephenate dehydratase: CXB49_10235.
  Nitrate <=> Nitrite. Nitrate + Hydroquinone <=> Nitrite + Quinone + H2O (R09497, EC 1.7.5.1). Catalysed by nitrate reductase / nitrite oxidoreductase, alpha subunit: CXB49_09165; nitrate reductase / nitrite oxidoreductase, beta subunit: narH; nitrate reductase gamma subunit: narI.
  D-Glucose 1-phosphate <=> D-Glucose 6-phosphate (R08639, EC 5.4.2.2). Catalysed by phosphomannomutase / phosphoglucomutase: CXB49_11800.
  Hexadecanoic acid <=> Palmitoyl-CoA. ATP + Hexadecanoic acid + CoA <=> AMP + Palmitoyl-CoA + Diphosphate (R01280, EC 6.2.1.3). Catalysed by long-chain-fatty-acid---CoA ligase: CXB49_18130, CXB49_20175.
  Ubiquinone + NADH + H+ => Ubiquinol + NAD+. Ubiquinone + NADH + H+ + 4 H+ <=> Ubiquinol + NAD+ + 4 H+ (R11945, EC 7.1.1.2). Catalysed by NADH-quinone oxidoreductase subunit E: CXB49_17535; NADH-quinone oxidoreductase subunit F: CXB49_17530; NADH-quinone oxidoreductase subunit G: CXB49_17525; NADH-quinone oxidoreductase subunit H: CXB49_17520; NADH-quinone oxidoreductase subunit I: CXB49_17515; NADH-quinone oxidoreductase subunit J: CXB49_17510; NADH-quinone oxidoreductase subunit K: CXB49_17505; NADH-quinone oxidoreductase subunit L: CXB49_17500; NADH-quinone oxidoreductase subunit M: CXB49_17495; NADH-quinone oxidoreductase subunit N: CXB49_17490.
  D-Ribose 5-phosphate <=> 5-Phospho-alpha-D-ribose 1-diphosphate. ATP + D-Ribose 5-phosphate <=> AMP + 5-Phospho-alpha-D-ribose 1-diphosphate (R01049, EC 2.7.6.1). Catalysed by ribose-phosphate pyrophosphokinase: CXB49_18165, CXB49_20050.
  2-Oxoadipate <=> Glutaryl-CoA. 2-Oxoadipate + CoA + NAD+ <=> Glutaryl-CoA + CO2 + NADH + H+ (R01933, EC 1.2.1.-). Catalysed by dihydrolipoyl dehydrogenase: CXB49_08830, lpdA; 2-oxoglutarate dehydrogenase E2 component (dihydrolipoamide succinyltransferase): CXB49_16825.
  Malonyl-[acyl-carrier protein] + Hexadecanoyl-[acp] <=> 3-Oxostearoyl-[acp]. Hexadecanoyl-[acp] + Malonyl-[acyl-carrier protein] <=> 3-Oxostearoyl-[acp] + Acyl-carrier protein + CO2 (R07762, EC 2.3.1.179, 2.3.1.41). Catalysed by 3-oxoacyl-[acyl-carrier-protein] synthase I: CXB49_08725; 3-oxoacyl-[acyl-carrier-protein] synthase II: fabF, CXB49_08710.
  3-Oxostearoyl-[acp] <=> (3R)-3-Hydroxyoctadecanoyl-[acyl-carrier protein]. 3-Oxostearoyl-[acp] + NADPH + H+ <=> (3R)-3-Hydroxyoctadecanoyl-[acyl-carrier protein] + NADP+ (R07763, EC 1.1.1.100). Catalysed by 3-oxoacyl-[acyl-carrier protein] reductase: CXB49_03460, fabG, CXB49_08005, CXB49_08715, CXB49_20225.
  (3R)-3-Hydroxyoctadecanoyl-[acyl-carrier protein] <=> (2E)-Octadecenoyl-[acp]. (3R)-3-Hydroxyoctadecanoyl-[acyl-carrier protein] <=> (2E)-Octadecenoyl-[acp] + H2O (R07764, EC 2.3.1.-, 4.2.1.-). Catalysed by 3-hydroxyacyl-[acyl-carrier-protein] dehydratase: fabZ.
  (2E)-Octadecenoyl-[acp] <=> Octadecanoyl-[acyl-carrier protein]. (2E)-Octadecenoyl-[acp] + NADH + H+ <=> Octadecanoyl-[acyl-carrier protein] + NAD+ (R07765, EC 1.3.1.9). Catalysed by enoyl-[acyl-carrier protein] reductase I: CXB49_02695, CXB49_14605.
  Retinol <=> Retinal. Retinol + NAD+ <=> Retinal + NADH + H+ (R02124, EC 1.1.1.1). Catalysed by S-(hydroxymethyl)glutathione dehydrogenase / alcohol dehydrogenase: CXB49_00600.
  CoA <=> Acyl-carrier protein. CoA + Apo-[acyl-carrier protein] <=> Adenosine 3',5'-bisphosphate + Acyl-carrier protein (R01625, EC 2.7.8.7, 2.7.8.-). Catalysed by holo-[acyl-carrier protein] synthase: CXB49_12210; enterobactin synthetase component D / holo-[acyl-carrier protein] synthase: CXB49_11015; 4'-phosphopantetheinyl transferase: CXB49_08700, CXB49_14105.
  Acetoacetyl-CoA <=> Acetoacetate. ATP + Acetoacetate + CoA <=> AMP + Diphosphate + Acetoacetyl-CoA (R01357, EC 6.2.1.16). Catalysed by acetoacetyl-CoA synthetase: CXB49_13560.
  Acetoacetyl-CoA <=> (S)-3-Hydroxybutanoyl-CoA. (S)-3-Hydroxybutanoyl-CoA + NADP+ <=> Acetoacetyl-CoA + NADPH + H+ (R01976, EC 1.1.1.157). Catalysed by 3-hydroxybutyryl-CoA dehydrogenase: CXB49_12135.
  (R)-3-Hydroxybutanoyl-CoA <=> Poly-beta-hydroxybutyrate. n (R)-3-Hydroxybutanoyl-CoA <=> Poly-beta-hydroxybutyrate + n CoA (R04254, EC 2.3.1.304). Catalysed by poly[(R)-3-hydroxyalkanoate] polymerase subunit PhaC: CXB49_07805.
  3-Oxopropanoate <=> beta-Alanine. L-Alanine + 3-Oxopropanoate <=> Pyruvate + beta-Alanine (R00907, EC 2.6.1.18). Catalysed by beta-alanine--pyruvate transaminase: CXB49_15280.
  3-Oxopropanoate <=> beta-Alanine. beta-Alanine + 2-Oxoglutarate <=> 3-Oxopropanoate + L-Glutamate (R00908, EC 2.6.1.19). Catalysed by 4-aminobutyrate aminotransferase: gabT.
  Propanoyl-CoA <=> Propanoyl phosphate. Propanoyl-CoA + Orthophosphate <=> Propanoyl phosphate + CoA (R00921, EC 2.3.1.8). Catalysed by phosphate acetyltransferase: CXB49_02690; phosphate acetyltransferase: CXB49_14890.
  Propanoyl-CoA <=> 2-Methylacetoacetyl-CoA. Propanoyl-CoA + Acetyl-CoA <=> CoA + 2-Methylacetoacetyl-CoA (R00927, EC 2.3.1.16). Catalysed by acetyl-CoA acyltransferase: CXB49_08145.
  2-Chloro-3-oxoadipate <=> 2,5-Dichloro-4-oxohex-2-enedioate. 2,5-Dichloro-4-oxohex-2-enedioate + 2 NADH + 2 H+ <=> 2-Chloro-3-oxoadipate + Hydrochloric acid + 2 NAD+ (R06848, EC 1.3.1.32). Catalysed by maleylacetate reductase: CXB49_05330.
  2,5-Dichloro-4-oxohex-2-enedioate <=> 2,5-Dichloro-carboxymethylenebut-2-en-4-olide. 2,5-Dichloro-carboxymethylenebut-2-en-4-olide + H2O <=> 2,5-Dichloro-4-oxohex-2-enedioate (R06835, EC 3.1.1.45). Catalysed by carboxymethylenebutenolidase: CXB49_05445.
  Fumarate <=> L-Aspartate. L-Aspartate <=> Fumarate + Ammonia (R00490, EC 4.3.1.1). Catalysed by aspartate ammonia-lyase: aspA (CXB49_18495).
  L-Glutamate <=> L-Glutamine. L-Glutamine + H2O <=> L-Glutamate + Ammonia (R00256, EC 3.5.1.2, 6.3.5.5). Catalysed by glutaminase: CXB49_18715; carbamoyl-phosphate synthase large subunit: carB; carbamoyl-phosphate synthase small subunit: CXB49_02255.
  L-Glutamate <=> D-Glutamate (R00260, EC 5.1.1.3). Catalysed by glutamate racemase: murI (CXB49_16185).
  2-Oxoglutarate <=> L-Glutamate. 2 L-Glutamate + NADP+ <=> L-Glutamine + 2-Oxoglutarate + NADPH + H+ (R00114, EC 1.4.1.13). Catalysed by glutamate synthase (NADPH) large chain: CXB49_18085; glutamate synthase (NADPH) small chain: CXB49_18080.
  L-Glutamate <=> (S)-1-Pyrroline-5-carboxylate. (S)-1-Pyrroline-5-carboxylate + NAD+ + 2 H2O <=> L-Glutamate + NADH + H+ (R00707, EC 1.2.1.88). Catalysed by RHH-type transcriptional regulator, proline utilization regulon repressor / proline dehydrogenase / delta 1-pyrroline-5-carboxylate dehydrogenase: putA.
  2-Oxoglutarate <=> L-Glutamate. L-Glutamate + NAD+ + H2O <=> 2-Oxoglutarate + Ammonia + NADH + H+ (R00243, EC 1.4.1.2). Catalysed by glutamate dehydrogenase: CXB49_06060.
  L-erythro-4-Hydroxyglutamate <=> L-1-Pyrroline-3-hydroxy-5-carboxylate. L-1-Pyrroline-3-hydroxy-5-carboxylate + NAD+ + 2 H2O <=> L-erythro-4-Hydroxyglutamate + NADH + H+ (R04444, EC 1.2.1.88). Catalysed by RHH-type transcriptional regulator, proline utilization regulon repressor / proline dehydrogenase / delta 1-pyrroline-5-carboxylate dehydrogenase: putA.
  L-erythro-4-Hydroxyglutamate <=> L-1-Pyrroline-3-hydroxy-5-carboxylate. L-1-Pyrroline-3-hydroxy-5-carboxylate + NADP+ + 2 H2O <=> L-erythro-4-Hydroxyglutamate + NADPH + H+ (R04445, EC 1.2.1.88). Catalysed by RHH-type transcriptional regulator, proline utilization regulon repressor / proline dehydrogenase / delta 1-pyrroline-5-carboxylate dehydrogenase: putA.
  L-erythro-4-Hydroxyglutamate <=> L-4-Hydroxyglutamate semialdehyde. L-erythro-4-Hydroxyglutamate + NADH + H+ <=> L-4-Hydroxyglutamate semialdehyde + NAD+ + H2O (R05051, EC 1.2.1.88). Catalysed by RHH-type transcriptional regulator, proline utilization regulon repressor / proline dehydrogenase / delta 1-pyrroline-5-carboxylate dehydrogenase: putA.
  Pyridoxine <=> Pyridoxine phosphate. Pyridoxine + Orthophosphate <=> Pyridoxine phosphate + H2O (R01911, EC 3.1.3.74). Catalysed by sugar-phosphatase / pyridoxal phosphatase: CXB49_17375.
  Glycine <=> L-2-Amino-3-oxobutanoic acid. Acetyl-CoA + Glycine <=> CoA + L-2-Amino-3-oxobutanoic acid (R00371, EC 2.3.1.29). Catalysed by glycine C-acetyltransferase: CXB49_14170.
  Glycine <=> L-Threonine. L-Threonine <=> Glycine + Acetaldehyde (R00751, EC 4.1.2.48). Catalysed by threonine aldolase: CXB49_19495.
  L-Threonine <=> L-2-Amino-3-oxobutanoic acid. L-Threonine + NAD+ <=> L-2-Amino-3-oxobutanoic acid + NADH + H+ (R01465, EC 1.1.1.103). Catalysed by threonine 3-dehydrogenase: CXB49_14165.
  Glycine <=> Hydrogen cyanide. Glycine + 2 Acceptor <=> Hydrogen cyanide + CO2 + 2 Reduced acceptor (R05704, EC 1.4.99.5). Catalysed by hydrogen cyanide synthase HcnA: CXB49_13965; hydrogen cyanide synthase HcnB: CXB49_13970; hydrogen cyanide synthase HcnC: CXB49_13975.
  Ammonia <=> Carbamoyl phosphate. ATP + Ammonia + HCO3- <=> ADP + Carbamoyl phosphate + H2O (R00150, EC 2.7.2.2). Catalysed by carbamate kinase: arcC (CXB49_02385).
  Acetate <=> Acetyl adenylate. ATP + Acetate <=> Diphosphate + Acetyl adenylate (R00316, EC 6.2.1.1). Catalysed by acetyl-CoA synthetase: acs.
  Acetyl adenylate <=> Acetyl-CoA. Acetyl adenylate + CoA <=> AMP + Acetyl-CoA (R00236, EC 6.2.1.1). Catalysed by acetyl-CoA synthetase: acs.
  Acetaldehyde <=> Acetate. Acetaldehyde + NAD+ + H2O <=> Acetate + NADH + H+ (R00710, EC 1.2.1.3). Catalysed by alcohol / (R,R)-butanediol / aldehyde dehydrogenase: CXB49_12325.
  Methylphosphonate <=> alpha-D-Ribose 1-methylphosphonate 5-triphosphate. ATP + Methylphosphonate <=> alpha-D-Ribose 1-methylphosphonate 5-triphosphate + Adenine (R10185, EC 2.7.8.37). Catalysed by alpha-D-ribose 1-methylphosphonate 5-triphosphate synthase subunit PhnL: phnL (CXB49_13140); alpha-D-ribose 1-methylphosphonate 5-triphosphate synthase subunit PhnI: CXB49_13125; alpha-D-ribose 1-methylphosphonate 5-triphosphate synthase subunit PhnH: phnH (CXB49_13120); alpha-D-ribose 1-methylphosphonate 5-triphosphate synthase subunit PhnG: phnG (CXB49_13115).
  alpha-D-Ribose 1-methylphosphonate 5-triphosphate <=> alpha-D-Ribose 1-methylphosphonate 5-phosphate. alpha-D-Ribose 1-methylphosphonate 5-triphosphate + H2O <=> alpha-D-Ribose 1-methylphosphonate 5-phosphate + Diphosphate (R10186, EC 3.6.1.63). Catalysed by alpha-D-ribose 1-methylphosphonate 5-triphosphate diphosphatase: CXB49_13145.
  alpha-D-Ribose 1-methylphosphonate 5-phosphate <=> alpha-D-Ribose 1,2-cyclic phosphate 5-phosphate. alpha-D-Ribose 1-methylphosphonate 5-phosphate + S-Adenosyl-L-methionine + Reduced acceptor <=> alpha-D-Ribose 1,2-cyclic phosphate 5-phosphate + Methane + L-Methionine + 5'-Deoxyadenosine + Acceptor (R10204, EC 4.7.1.1). Catalysed by alpha-D-ribose 1-methylphosphonate 5-phosphate C-P lyase: CXB49_13130.
  alpha-D-Ribose 1,2-cyclic phosphate 5-phosphate <=> D-Ribose 1,5-bisphosphate. alpha-D-Ribose 1,2-cyclic phosphate 5-phosphate + H2O <=> D-Ribose 1,5-bisphosphate (R10205, EC 3.1.4.55). Catalysed by phosphoribosyl 1,2-cyclic phosphate phosphodiesterase: CXB49_02820.
  D-Ribose 1,5-bisphosphate <=> 5-Phospho-alpha-D-ribose 1-diphosphate. D-Ribose 1,5-bisphosphate + ATP <=> 5-Phospho-alpha-D-ribose 1-diphosphate + ADP (R06836, EC 2.7.4.23). Catalysed by ribose 1,5-bisphosphokinase: CXB49_13100.
  Pyruvate <=> Acetyl-CoA. Pyruvate + CoA + NAD+ <=> Acetyl-CoA + CO2 + NADH + H+ (R00209, EC 1.2.1.104). Catalysed by pyruvate dehydrogenase E1 component: aceE (CXB49_22385); dihydrolipoyl dehydrogenase: CXB49_08830, lpdA; pyruvate dehydrogenase E2 component (dihydrolipoyllysine-residue acetyltransferase): aceF (CXB49_22390).
  Pyruvate <=> Acetyl-CoA. Acetyl-CoA + Formate <=> CoA + Pyruvate (R00212, EC 2.3.1.54). Catalysed by formate C-acetyltransferase: pflB (CXB49_15380).
  Pyruvate <=> (R)-Lactate. (R)-Lactate + Acceptor <=> Pyruvate + Reduced acceptor (R00297, EC 1.1.99.6). Catalysed by D-lactate dehydrogenase: CXB49_06365.
  Pyruvate <=> L-Cysteine. L-Cysteine + H2O <=> Hydrogen sulfide + Pyruvate + Ammonia (R00782, EC 4.4.1.1). Catalysed by cystathionine gamma-lyase: CXB49_04640.
  L-Cystine <=> Thiocysteine. L-Cystine + H2O <=> Pyruvate + Ammonia + Thiocysteine (R02408, EC 4.4.1.1). Catalysed by cystathionine gamma-lyase: CXB49_04640.
  D-Alanine <=> D-Alanyl-D-alanine. ATP + 2 D-Alanine <=> ADP + Orthophosphate + D-Alanyl-D-alanine (R01150, EC 6.3.2.4). Catalysed by D-alanine-D-alanine ligase: CXB49_11305, CXB49_19655.
  Pyruvate <=> Mercaptopyruvate. Mercaptopyruvate + Thioredoxin <=> Hydrogen sulfide + Pyruvate + Thioredoxin disulfide (R03105, EC 2.8.1.2). Catalysed by thiosulfate/3-mercaptopyruvate sulfurtransferase: CXB49_19165.
  3-Sulfino-L-alanine <=> L-Cysteine. L-Cysteine + Oxygen <=> 3-Sulfino-L-alanine (R00893, EC 1.13.11.20). Catalysed by cysteine dioxygenase: CXB49_05610.
  L-Cysteine + [Enzyme]-cysteine <=> [Enzyme]-S-sulfanylcysteine. [Enzyme]-cysteine + L-Cysteine <=> [Enzyme]-S-sulfanylcysteine + L-Alanine (R07460, EC 2.8.1.7). Catalysed by cysteine desulfurase: CXB49_16715.
  Methylglyoxal <=> Hydroxyacetone. Methylglyoxal + NADPH + H+ <=> Hydroxyacetone + NADP+ (R02528, EC 1.1.1.-). Catalysed by NADP-dependent alcohol dehydrogenase: CXB49_13455.
  Phosphoenolpyruvate <=> Pyruvate. Nucleoside triphosphate + Pyruvate <=> NDP + Phosphoenolpyruvate (R02320, EC 2.7.1.40). Catalysed by pyruvate kinase: pyk.
  Oxaloacetate <=> L-Aspartate. L-Aspartate + H2O + Oxygen <=> Oxaloacetate + Ammonia + Hydrogen peroxide (R00357, EC 1.4.3.16). Catalysed by L-aspartate oxidase: CXB49_01665.
  Glyoxylate <=> Glycolate. Glycolate + NAD+ <=> Glyoxylate + NADH + H+ (R00717, EC 1.1.1.29). Catalysed by glycerate dehydrogenase: CXB49_02335.
  2-Oxoglutarate <=> Succinyl-CoA. 2-Oxoglutarate + CoA + NAD+ <=> Succinyl-CoA + CO2 + NADH + H+ (R08549, EC 1.2.1.105). Catalysed by 2-oxoglutarate dehydrogenase E1 component: sucA; dihydrolipoyl dehydrogenase: CXB49_08830, lpdA; 2-oxoglutarate dehydrogenase E2 component (dihydrolipoamide succinyltransferase): CXB49_16825.
  D-Glutamate <=> D-Glutamine. D-Glutamine + H2O <=> D-Glutamate + Ammonia (R01579, EC 3.5.1.2). Catalysed by glutaminase: CXB49_18715.
  Long-chain acyl-[acyl-carrier protein] <=> 5'-Methylthioadenosine. Acyl-[acyl-carrier protein] + S-Adenosyl-L-methionine <=> Acyl-carrier protein + 5'-Methylthioadenosine + N-Acyl-L-homoserine lactone (R08940, EC 2.3.1.184). Catalysed by acyl homoserine lactone synthase: CXB49_18340.
  5'-Methylthioadenosine <=> 5'-S-Methyl-5'-thioinosine. 5'-Methylthioadenosine + H2O <=> 5'-S-Methyl-5'-thioinosine + Ammonia (R09660, EC 3.5.4.31). Catalysed by 5-methylthioadenosine/S-adenosylhomocysteine deaminase: CXB49_17040.
  5'-S-Methyl-5'-thioinosine <=> S-Methyl-5-thio-D-ribose 1-phosphate. 5'-S-Methyl-5'-thioinosine + Orthophosphate <=> Hypoxanthine + S-Methyl-5-thio-D-ribose 1-phosphate (R09668, EC 2.4.2.44). Catalysed by 5'-methylthioinosine phosphorylase: CXB49_01890.
  Succinate semialdehyde <=> 2,4-Dihydroxyhept-2-enedioate. Succinate semialdehyde + Pyruvate <=> 2,4-Dihydroxyhept-2-enedioate (R01647, EC 4.1.2.52). Catalysed by 4-hydroxy-2-oxoheptanedioate aldolase: CXB49_11475.
  (S)-3-Hydroxyisobutyrate <=> (S)-Methylmalonate semialdehyde. (S)-3-Hydroxyisobutyrate + NAD+ <=> (S)-Methylmalonate semialdehyde + NADH + H+ (R05066, EC 1.1.1.31). Catalysed by 3-hydroxyisobutyrate dehydrogenase: CXB49_00285, mmsB (CXB49_12160).
  (S)-Methylmalonate semialdehyde <=> Propanoyl-CoA. (S)-Methylmalonate semialdehyde + CoA + NAD+ <=> Propanoyl-CoA + CO2 + NADH + H+ (R00935, EC 1.2.1.27). Catalysed by malonate-semialdehyde dehydrogenase (acetylating) / methylmalonate-semialdehyde dehydrogenase: mmsA.
  (S)-Methylmalonate semialdehyde <=> L-3-Aminoisobutanoate. L-Alanine + (S)-Methylmalonate semialdehyde <=> Pyruvate + L-3-Aminoisobutanoate (R04187, EC 2.6.1.18). Catalysed by beta-alanine--pyruvate transaminase: CXB49_15280.
  (9Z,12Z,15Z)-Octadecatrienoic acid <=> Phosphatidylcholine. Phosphatidylcholine + H2O <=> 1-Acyl-sn-glycero-3-phosphocholine + (9Z,12Z,15Z)-Octadecatrienoic acid (R07859, EC 3.1.1.4). Catalysed by phospholipase A1/A2: CXB49_02680.
  (9Z,12Z,15Z)-Octadecatrienoic acid <=> Phosphatidylcholine. Phosphatidylcholine + H2O <=> 2-Acyl-sn-glycero-3-phosphocholine + (9Z,12Z,15Z)-Octadecatrienoic acid (R07860, EC 3.1.1.32). Catalysed by phospholipase A1/A2: CXB49_02680.
  D-Phenylalanine <=> Phenylpyruvate. D-Phenylalanine + H2O + Quinone <=> Phenylpyruvate + Ammonia + Hydroquinone (R01374, EC 1.4.5.1). Catalysed by D-amino-acid dehydrogenase: CXB49_02955, CXB49_12825.
  Phenylpyruvate <=> 2-Hydroxyphenylacetate. Phenylpyruvate + Oxygen <=> 2-Hydroxyphenylacetate + CO2 (R01372, EC 1.13.11.27). Catalysed by 4-hydroxyphenylpyruvate dioxygenase: hppD.
  2-Phenylacetamide <=> Phenylacetic acid. 2-Phenylacetamide + H2O <=> Phenylacetic acid + Ammonia (R02540, EC 3.5.1.4). Catalysed by amidase: CXB49_01515, CXB49_04030.
  Benzene-1,2,4-triol <=> 2-Maleylacetate. Benzene-1,2,4-triol + Oxygen <=> 2-Maleylacetate (R03891, EC 1.13.11.37). Catalysed by hydroxyquinol 1,2-dioxygenase: CXB49_05325.
  Benzene-1,2,4-triol <=> 3-Hydroxy-cis,cis-muconate. Benzene-1,2,4-triol + Oxygen <=> 3-Hydroxy-cis,cis-muconate (R04061, EC 1.13.11.37). Catalysed by hydroxyquinol 1,2-dioxygenase: CXB49_05325.
  L-Phenylalanine <=> N-Acetyl-L-phenylalanine. Acetyl-CoA + L-Phenylalanine <=> CoA + N-Acetyl-L-phenylalanine (R00693, EC 2.3.1.53). Catalysed by L-phenylalanine/L-methionine N-acetyltransferase: CXB49_03250, CXB49_03255.
  L-Phenylalanine <=> 2-Phenylacetamide. L-Phenylalanine + Oxygen <=> 2-Phenylacetamide + CO2 (R00698, EC 1.11.1.21). Catalysed by catalase-peroxidase: katG (CXB49_01650).
  L-Phenylalanine <=> L-Tyrosine. Tetrahydrobiopterin + L-Phenylalanine + Oxygen <=> Dihydrobiopterin + L-Tyrosine + H2O (R01795, EC 1.14.16.1). Catalysed by phenylalanine-4-hydroxylase: CXB49_05620.
  4-Coumaryl alcohol <=> p-Hydroxyphenyl lignin (R04007, EC 1.11.1.21). Catalysed by catalase-peroxidase: katG.
  Coniferyl alcohol <=> Guaiacyl lignin (R02596, EC 1.11.1.21). Catalysed by catalase-peroxidase: katG.
  Sinapyl alcohol <=> Syringyl lignin (R03919, EC 1.11.1.21). Catalysed by catalase-peroxidase: katG.
  Itaconate <=> Itaconyl-CoA. ATP + Itaconate + CoA <=> ADP + Orthophosphate + Itaconyl-CoA (R02404, EC 6.2.1.5). Catalysed by succinyl-CoA synthetase alpha subunit: CXB49_16805; succinyl-CoA synthetase beta subunit: CXB49_16810.
  D-Fructose 6-phosphate <=> D-Fructose 1,6-bisphosphate. Diphosphate + D-Fructose 6-phosphate <=> Orthophosphate + D-Fructose 1,6-bisphosphate (R00764, EC 2.7.1.90). Catalysed by ATP-dependent phosphofructokinase / diphosphate-dependent phosphofructokinase: CXB49_13690.
  GTP <=> Guanosine 3'-diphosphate 5'-triphosphate. ATP + GTP <=> AMP + Guanosine 3'-diphosphate 5'-triphosphate (R00429, EC 2.7.6.5). Catalysed by GTP pyrophosphokinase: CXB49_02905; GTP diphosphokinase / guanosine-3',5'-bis(diphosphate) 3'-diphosphatase: CXB49_02440.
  Guanosine 3'-diphosphate 5'-triphosphate <=> Guanosine 3',5'-bis(diphosphate). Guanosine 3'-diphosphate 5'-triphosphate + H2O <=> Guanosine 3',5'-bis(diphosphate) + Orthophosphate (R03409, EC 3.6.1.11, 3.6.1.40). Catalysed by exopolyphosphatase / guanosine-5'-triphosphate,3'-diphosphate pyrophosphatase: ppx (CXB49_15985).
  Guanosine 3',5'-bis(diphosphate) <=> GDP. Guanosine 3',5'-bis(diphosphate) + H2O <=> GDP + Diphosphate (R00336, EC 3.1.7.2). Catalysed by GTP diphosphokinase / guanosine-3',5'-bis(diphosphate) 3'-diphosphatase: CXB49_02440.
  GDP <=> GTP. GTP + Pyruvate <=> GDP + Phosphoenolpyruvate (R00430, EC 2.7.1.40). Catalysed by pyruvate kinase: pyk.
  Guanine <=> GMP. GMP + Diphosphate <=> Guanine + 5-Phospho-alpha-D-ribose 1-diphosphate (R01229, EC 2.4.2.8). Catalysed by hypoxanthine phosphoribosyltransferase: CXB49_01845.
  Xanthine <=> Xanthosine 5'-phosphate. Xanthosine 5'-phosphate + Diphosphate <=> Xanthine + 5-Phospho-alpha-D-ribose 1-diphosphate (R02142, EC 2.4.2.8). Catalysed by hypoxanthine phosphoribosyltransferase: CXB49_01845.
  Xanthosine 5'-phosphate <=> Xanthosine. Xanthosine 5'-phosphate + H2O <=> Xanthosine + Orthophosphate (R02719, EC 3.1.3.5). Catalysed by 5'-nucleotidase: CXB49_06065; 5'-nucleotidase: CXB49_05245; 5'/3'-nucleotidase: CXB49_03015; 5'-nucleotidase / UDP-sugar diphosphatase: ushA.
  Xanthosine <=> Xanthine. Xanthosine + Orthophosphate <=> Xanthine + alpha-D-Ribose 1-phosphate (R02297, EC 2.4.2.1). Catalysed by purine-nucleoside phosphorylase: deoD.
  dGTP <=> dGMP. dGTP + H2O <=> dGMP + Diphosphate (R01855, EC 3.6.1.-). Catalysed by XTP/dITP diphosphohydrolase: rdgB (CXB49_17630).
  dGTP <=> Deoxyguanosine. dGTP + H2O <=> Deoxyguanosine + Triphosphate (R01856, EC 3.1.5.1). Catalysed by dGTPase: CXB49_05415.
  Deoxyguanosine <=> dGMP. dGMP + H2O <=> Deoxyguanosine + Orthophosphate (R01968, EC 3.1.3.5, 3.1.3.89). Catalysed by 5'-nucleotidase: CXB49_06065; 5'-nucleotidase: CXB49_05245; 5'/3'-nucleotidase: CXB49_03015; 5'-nucleotidase: CXB49_10445, CXB49_22595; 5'-nucleotidase / UDP-sugar diphosphatase: ushA.
  Deoxyguanosine <=> Guanine. Deoxyguanosine + Orthophosphate <=> Guanine + 2-Deoxy-D-ribose 1-phosphate (R01969, EC 2.4.2.1). Catalysed by purine-nucleoside phosphorylase: deoD.
  GTP <=> dGTP. GTP + Formate <=> dGTP + CO2 + H2O (R11633, EC 1.1.98.6). Catalysed by ribonucleoside-triphosphate reductase (formate): CXB49_08885.
  Tetrahydrofolate <=> 10-Formyltetrahydrofolate. 10-Formyltetrahydrofolate + H2O <=> Formate + Tetrahydrofolate (R00944, EC 3.5.1.10). Catalysed by formyltetrahydrofolate deformylase: purU (CXB49_12755).
  Folinic acid <=> 5,10-Methenyltetrahydrofolate. ATP + Folinic acid + H+ <=> ADP + Orthophosphate + 5,10-Methenyltetrahydrofolate (R02301, EC 6.3.3.2). Catalysed by 5-formyltetrahydrofolate cyclo-ligase: CXB49_22295.
  Tetrahydrofolate <=> 10-Formyltetrahydrofolate. L-Methionyl-tRNA + 10-Formyltetrahydrofolate <=> Tetrahydrofolate + N-Formylmethionyl-tRNA (R03940, EC 2.1.2.9). Catalysed by methionyl-tRNA formyltransferase: CXB49_00630, CXB49_07720, CXB49_19295.
  Tetrahydrofolate <=> 5,10-Methenyltetrahydrofolate. 5'-Phosphoribosylglycinamide + 5,10-Methenyltetrahydrofolate + H2O <=> 5'-Phosphoribosyl-N-formylglycinamide + Tetrahydrofolate (R04326, EC 2.1.2.2). Catalysed by phosphoribosylglycinamide formyltransferase 1: CXB49_03300.
  L-Methionine <=> Methanethiol. O-Acetyl-L-homoserine + Methanethiol <=> L-Methionine + Acetate (R00651, EC 2.5.1.49). Catalysed by O-acetylhomoserine (thiol)-lyase: CXB49_12690.
  Thiosulfate <=> Sulfite. Thiosulfate + Cyanide ion <=> Sulfite + Thiocyanate (R01931, EC 2.8.1.1). Catalysed by thiosulfate/3-mercaptopyruvate sulfurtransferase: CXB49_19165.
  P1,P4-Bis(5'-adenosyl)tetraphosphate <=> ADP. P1,P4-Bis(5'-adenosyl)tetraphosphate + H2O <=> 2 ADP (R00125, EC 3.6.1.41). Catalysed by bis(5'-nucleosyl)-tetraphosphatase (symmetrical): CXB49_18215.
  AMP <=> Adenosine. ATP + Adenosine <=> ADP + AMP (R00185, EC 2.7.1.20). Catalysed by adenosine kinase: CXB49_19340.
  Adenosine <=> Adenine. Adenosine + Orthophosphate <=> Adenine + alpha-D-Ribose 1-phosphate (R01561, EC 2.4.2.1). Catalysed by purine-nucleoside phosphorylase: deoD; purine-nucleoside/S-methyl-5'-thioadenosine phosphorylase / adenosine deaminase: CXB49_11525.

The pathway described above: Metabolic pathways - Chromobacterium sp. ATCC 53434
KEGG pathway chro01100
